Cardiolipin Biosynthesis CL(15:0/a-15:0/i-18:0/19:0) (SMP0222564)

Organism: Homo sapiens
Category: Metabolite Pathway / Metabolic

Summary
Cardiolipin (CL) is an important component of the inner mitochondrial membrane where it constitutes about 20% of the total lipid composition. It is essential for the optimal function of numerous enzymes that are involved in mitochondrial energy metabolism (Wikipedia). Cardiolipin biosynthesis occurs mainly in the mitochondria, but there also exists an alternative synthesis route for CDP-diacylglycerol that takes place in the endoplasmic reticulum. This second route may supplement this pathway. All membrane-localized enzymes are coloured dark green in the image. First, dihydroxyacetone phosphate (or glycerone phosphate) from glycolysis is used by the cytosolic enzyme glycerol-3-phosphate dehydrogenase [NAD(+)] to synthesize sn-glycerol 3-phosphate. Second, the mitochondrial outer membrane enzyme glycerol-3-phosphate acyltransferase esterifies an acyl-group to the sn-1 position of sn-glycerol 3-phosphate to form 1-acyl-sn-glycerol 3-phosphate (lysophosphatidic acid or LPA). Third, the enzyme 1-acyl-sn-glycerol-3-phosphate acyltransferase converts LPA into phosphatidic acid (PA or 1,2-diacyl-sn-glycerol 3-phosphate) by esterifying an acyl-group to the sn-2 position of the glycerol backbone. PA is then transferred to the inner mitochondrial membrane to continue cardiolipin synthesis. Fourth, magnesium-dependent phosphatidate cytidylyltransferase catalyzes the conversion of PA into CDP-diacylglycerol. Fifth, CDP-diacylglycerol--glycerol-3-phosphate 3-phosphatidyltransferase synthesizes phosphatidylglycerophosphate (PGP). Sixth, phosphatidylglycerophosphatase and protein-tyrosine phosphatase dephosphorylates PGP to form phosphatidylglycerol (PG). Last, cardiolipin synthase catalyzes the synthesis of cardiolipin by transferring a phosphatidyl group from a second CDP-diacylglycerol to PG. It requires a divalent metal cation cofactor.

Reactions among these elements
1. Dihydroxyacetone phosphate + NADH => Glycerol 3-phosphate + NAD; catalysed by Glycerol-3-phosphate dehydrogenase [NAD(+)], cytoplasmic (GPD1)
2. CDP-DG(15:0/15:0) + Glycerol 3-phosphate => PGP(15:0/15:0) + Cytidine monophosphate; catalysed by CDP-diacylglycerol--glycerol-3-phosphate 3-phosphatidyltransferase, mitochondrial

Proteins
Glycerol-3-phosphate dehydrogenase [NAD(+)], cytoplasmic (GPD1, P21695); 1-Acyl-sn-glycerol-3-phosphate acyltransferase epsilon (AGPAT5, Q9NUQ2); Phosphatidate cytidylyltransferase 2 (CDS2, O95674); CDP-diacylglycerol--glycerol-3-phosphate 3-phosphatidyltransferase, mitochondrial (PGS1, Q32NB8); Phosphatidylglycerophosphatase and protein-tyrosine phosphatase 1 (PTPMT1, Q8WUK0); Cardiolipin synthase (CRLS1, Q9UJA2); Glycerol-3-phosphate acyltransferase

Genes in the diagram
GPAM

Metabolites
CDP-DG(15:0/15:0); Coenzyme A; Cytidine monophosphate; Cytidine triphosphate; Dihydroxyacetone phosphate; Glycerol 3-phosphate; Hydrogen Ion; LysoPA(15:0/0:0); NAD; NADH; Oleoyl-CoA; PA(15:0/15:0); PG(16:0/16:0); PGP(15:0/15:0); Phosphate; Pyrophosphate; Tetradecanoyl-CoA ; Water

References
PMID 16678169, PMID 21173190, PMID 22409430, PMID 18238778, PMID 16460752, PMID 24549054, PMID 7772607, PMID 14702039, PMID 17974005